A KEGG organism pathway
Organism: Halostagnicola larsenii (Prokaryotes > Archaea > Methanobacteriota > Halostagnicola) (part 2 of 6)
Genes are placed on KEGG's reference pathway by orthology. The organism may not use every step.

[Reaction sequence 18]
Step 5: Adenylated molybdopterin <=> Molybdoenzyme molybdenum cofactor. Adenylated molybdopterin + Molybdate <=> Molybdoenzyme molybdenum cofactor + AMP + H2O (R09735, EC 2.10.1.1). Catalysed by molybdopterin molybdotransferase: HALLA_02275.

[Reaction sequence 19]
Step 1: Pimeloyl-[acyl-carrier protein] <=> 8-Amino-7-oxononanoate. Pimeloyl-[acyl-carrier protein] + L-Alanine <=> 8-Amino-7-oxononanoate + Acyl-carrier protein + CO2 (R10124, EC 2.3.1.47). Catalysed by 8-amino-7-oxononanoate synthase: HALLA_15160.
Step 2: New starting compound: Pimeloyl-CoA <=> 8-Amino-7-oxononanoate. Pimeloyl-CoA + L-Alanine <=> 8-Amino-7-oxononanoate + CoA + CO2 (R03210, EC 2.3.1.47). Catalysed by 8-amino-7-oxononanoate synthase: HALLA_15160.
Step 3: 8-Amino-7-oxononanoate <=> 8-Amino-7-(carboxyamino)nonanoate. 8-Amino-7-oxononanoate + Protein lysine + CO2 <=> 8-Amino-7-(carboxyamino)nonanoate + [Protein]-(S)-2-amino-6-oxohexanoate (R12935, EC 2.6.1.121). Catalysed by 8-amino-7-oxononanoate carboxylating dehydrogenase: HALLA_13585.
Step 4: 8-Amino-7-(carboxyamino)nonanoate <=> Dethiobiotin. 8-Amino-7-(carboxyamino)nonanoate + ATP <=> Dethiobiotin + ADP + Orthophosphate (R12934, EC 6.3.3.3). Catalysed by dethiobiotin synthetase: HALLA_15155.
Step 5: Dethiobiotin <=> Biotin. Dethiobiotin + Sulfur donor + 2 S-Adenosyl-L-methionine + 2 e- + 2 H+ <=> Biotin + 2 L-Methionine + 2 5'-Deoxyadenosine (R01078, EC 2.8.1.6). Catalysed by biotin synthase: HALLA_13580.

[Reaction sequence 20 (genes listed for only part of it)]
Step 1: Glycine + NAD+ <=> ADP-5-ethyl-4-methylthiazole-2-carboxylate. NAD+ + Glycine + Hydrogen sulfide <=> Nicotinamide + ADP-5-ethyl-4-methylthiazole-2-carboxylate + 3 H2O (R12026, EC 2.4.2.59). Catalysed by sulfide-dependent adenosine diphosphate thiazole synthase: HALLA_10200.
Step 2: ADP-5-ethyl-4-methylthiazole-2-carboxylate <=> 2-(2-Carboxy-4-methylthiazol-5-yl)ethyl phosphate. Reaction R10711. No gene is listed for this step.
Step 3: New starting compound: Aminoimidazole ribotide <=> 4-Amino-2-methyl-5-(phosphooxymethyl)pyrimidine. Aminoimidazole ribotide + S-Adenosyl-L-methionine <=> 4-Amino-2-methyl-5-(phosphooxymethyl)pyrimidine + 5'-Deoxyadenosine + L-Methionine + Formate + CO (R03472, EC 4.1.99.17). Catalysed by phosphomethylpyrimidine synthase: HALLA_07920.
Step 4: 4-Amino-2-methyl-5-(phosphooxymethyl)pyrimidine <=> 4-Amino-5-hydroxymethyl-2-methylpyrimidine diphosphate. ATP + 4-Amino-2-methyl-5-(phosphooxymethyl)pyrimidine <=> ADP + 4-Amino-5-hydroxymethyl-2-methylpyrimidine diphosphate (R04509, EC 2.7.4.7). Catalysed by hydroxymethylpyrimidine kinase / phosphomethylpyrimidine kinase / thiamine-phosphate diphosphorylase: HALLA_17735.
Step 5: 4-Amino-5-hydroxymethyl-2-methylpyrimidine diphosphate + 2-(2-Carboxy-4-methylthiazol-5-yl)ethyl phosphate <=> Thiamin monophosphate. 4-Amino-5-hydroxymethyl-2-methylpyrimidine diphosphate + 2-(2-Carboxy-4-methylthiazol-5-yl)ethyl phosphate <=> Thiamin monophosphate + Diphosphate + CO2 (R10712, EC 2.5.1.3). Catalysed by thiamine-phosphate pyrophosphorylase: HALLA_05315; hydroxymethylpyrimidine kinase / phosphomethylpyrimidine kinase / thiamine-phosphate diphosphorylase: HALLA_17735.
Step 6: Thiamin monophosphate <=> Thiamin diphosphate. ATP + Thiamin monophosphate <=> ADP + Thiamin diphosphate (R00617, EC 2.7.4.16). Catalysed by thiamine-monophosphate kinase: HALLA_17810.

[Reaction sequence 21]
Step 1: IMP <=> N6-(1,2-Dicarboxyethyl)-AMP. GTP + IMP + L-Aspartate <=> GDP + Orthophosphate + N6-(1,2-Dicarboxyethyl)-AMP (R01135, EC 6.3.4.4). Catalysed by adenylosuccinate synthase: HALLA_09895.
Step 2: N6-(1,2-Dicarboxyethyl)-AMP <=> AMP. N6-(1,2-Dicarboxyethyl)-AMP <=> Fumarate + AMP (R01083, EC 4.3.2.2). Catalysed by adenylosuccinate lyase: HALLA_08505.
Step 3: AMP <=> ADP. ATP + AMP <=> 2 ADP (R00127, EC 2.7.4.3). Catalysed by adenylate kinase: HALLA_15720; adenylate kinase: HALLA_12615.
Step 4: ADP <=> ATP. ATP + NDP <=> ADP + Nucleoside triphosphate (R00331, EC 2.7.4.6). Catalysed by nucleoside-diphosphate kinase: HALLA_13975.

[Reaction sequence 22]
Step 1: Pyruvate <=> (R)-2-Methylmalate. Acetyl-CoA + Pyruvate + H2O <=> (R)-2-Methylmalate + CoA (R07399, EC 2.3.3.21). Catalysed by (R)-citramalate synthase: HALLA_14440.
Step 2: (R)-2-Methylmalate <=> 2-Methylmaleate. (R)-2-Methylmalate <=> 2-Methylmaleate + H2O (R03896, EC 4.2.1.35). Catalysed by 3-isopropylmalate/(R)-2-methylmalate dehydratase large subunit: HALLA_08370; 3-isopropylmalate/(R)-2-methylmalate dehydratase small subunit: HALLA_08365.
Step 3: 2-Methylmaleate <=> D-erythro-3-Methylmalate. 2-Methylmaleate + H2O <=> D-erythro-3-Methylmalate (R03898, EC 4.2.1.35). Catalysed by 3-isopropylmalate/(R)-2-methylmalate dehydratase large subunit: HALLA_08370; 3-isopropylmalate/(R)-2-methylmalate dehydratase small subunit: HALLA_08365.
Step 4: D-erythro-3-Methylmalate <=> 2-Oxobutanoate. 2-Oxobutanoate + CO2 + NADH + H+ <=> D-erythro-3-Methylmalate + NAD+ (R00994, EC 1.1.1.85). Catalysed by 3-isopropylmalate dehydrogenase: HALLA_08360.

[Reaction sequence 23]
Step 1: Glycine + Lipoylprotein <=> [Protein]-S8-aminomethyldihydrolipoyllysine + CO2 (R03425, EC 1.4.4.2). Catalysed by glycine cleavage system P protein (glycine dehydrogenase) subunit 1: HALLA_15595; glycine cleavage system P protein (glycine dehydrogenase) subunit 2: HALLA_15590.
Step 2: [Protein]-S8-aminomethyldihydrolipoyllysine + Tetrahydrofolate <=> Dihydrolipoylprotein + 5,10-Methylenetetrahydrofolate + Ammonia (R04125, EC 2.1.2.10). Catalysed by glycine cleavage system T protein (aminomethyltransferase): HALLA_15430, HALLA_17890.
Step 3: Dihydrolipoylprotein <=> Lipoylprotein. Dihydrolipoylprotein + NAD+ <=> Lipoylprotein + NADH + H+ (R03815, EC 1.8.1.4). Catalysed by dihydrolipoyl dehydrogenase: HALLA_02030, HALLA_02485, HALLA_18565, HALLA_19845.
Step 4: From the substrate of step 2: Glycine + Tetrahydrofolate <=> Ammonia + 5,10-Methylenetetrahydrofolate. Glycine + Tetrahydrofolate + NAD+ <=> 5,10-Methylenetetrahydrofolate + Ammonia + CO2 + NADH + H+ (R01221, EC 1.4.1.27). Catalysed by glycine cleavage system P protein (glycine dehydrogenase) subunit 1: HALLA_15595; glycine cleavage system P protein (glycine dehydrogenase) subunit 2: HALLA_15590; dihydrolipoyl dehydrogenase: HALLA_02030, HALLA_02485, HALLA_18565, HALLA_19845; glycine cleavage system T protein (aminomethyltransferase): HALLA_15430, HALLA_17890; glycine cleavage system H protein: HALLA_15435.

[Reaction sequence 24]
Step 1: 3-Methyl-2-oxobutanoic acid + Acetyl-CoA <=> alpha-Isopropylmalate. alpha-Isopropylmalate + CoA <=> Acetyl-CoA + 3-Methyl-2-oxobutanoic acid + H2O (R01213, EC 2.3.3.13). Catalysed by 2-isopropylmalate synthase: HALLA_08400.
Step 2: alpha-Isopropylmalate => (2R,3S)-3-Isopropylmalate. alpha-Isopropylmalate <=> 2-Isopropylmaleate + H2O (R03968, EC 4.2.1.33). Catalysed by 3-isopropylmalate/(R)-2-methylmalate dehydratase large subunit: HALLA_08370; 3-isopropylmalate/(R)-2-methylmalate dehydratase small subunit: HALLA_08365. Then: (2R,3S)-3-Isopropylmalate <=> 2-Isopropylmaleate + H2O (R04001, EC 4.2.1.33). Catalysed by 3-isopropylmalate/(R)-2-methylmalate dehydratase large subunit: HALLA_08370; 3-isopropylmalate/(R)-2-methylmalate dehydratase small subunit: HALLA_08365.
Step 3: (2R,3S)-3-Isopropylmalate <=> 4-Methyl-2-oxopentanoate. (2R,3S)-3-Isopropylmalate + NAD+ <=> (2S)-2-Isopropyl-3-oxosuccinate + NADH + H+ (R04426, EC 1.1.1.85). Catalysed by 3-isopropylmalate dehydrogenase: HALLA_08360. Then: 4-Methyl-2-oxopentanoate + CO2 <=> (2S)-2-Isopropyl-3-oxosuccinate (R01652). Non-enzymatic.

[Reaction sequence 25]
Step 1: D-Fructose 6-phosphate <=> D-Glucosamine 6-phosphate. L-Glutamine + D-Fructose 6-phosphate <=> L-Glutamate + D-Glucosamine 6-phosphate (R00768, EC 2.6.1.16). Catalysed by glutamine---fructose-6-phosphate transaminase (isomerizing): HALLA_13650, HALLA_14035, HALLA_21290.
Step 2: D-Glucosamine 6-phosphate <=> alpha-D-Glucosamine 1-phosphate. alpha-D-Glucosamine 1-phosphate <=> D-Glucosamine 6-phosphate (R02060, EC 5.4.2.10). Catalysed by phosphoglucosamine mutase: HALLA_14145, HALLA_21280.
Step 3: alpha-D-Glucosamine 1-phosphate <=> N-Acetyl-alpha-D-glucosamine 1-phosphate. Acetyl-CoA + alpha-D-Glucosamine 1-phosphate <=> CoA + N-Acetyl-alpha-D-glucosamine 1-phosphate (R05332, EC 2.3.1.157). Catalysed by UDP-N-acetylglucosamine diphosphorylase / glucose-1-phosphate thymidylyltransferase / UDP-N-acetylgalactosamine diphosphorylase / glucosamine-1-phosphate N-acetyltransferase / galactosamine-1-phosphate N-acetyltransferase: HALLA_08700, HALLA_14150.
Step 4: N-Acetyl-alpha-D-glucosamine 1-phosphate <=> UDP-N-acetyl-alpha-D-glucosamine. UTP + N-Acetyl-alpha-D-glucosamine 1-phosphate <=> Diphosphate + UDP-N-acetyl-alpha-D-glucosamine (R00416, EC 2.7.7.23). Catalysed by UDP-N-acetylglucosamine diphosphorylase / glucose-1-phosphate thymidylyltransferase / UDP-N-acetylgalactosamine diphosphorylase / glucosamine-1-phosphate N-acetyltransferase / galactosamine-1-phosphate N-acetyltransferase: HALLA_08700, HALLA_14150.

[Reaction sequence 26]
Step 1: 5-(2-Hydroxyethyl)-4-methylthiazole <=> 4-Methyl-5-(2-phosphooxyethyl)thiazole. ATP + 5-(2-Hydroxyethyl)-4-methylthiazole <=> ADP + 4-Methyl-5-(2-phosphooxyethyl)thiazole (R04448, EC 2.7.1.50). Catalysed by hydroxyethylthiazole kinase: HALLA_05320.
Step 2: New starting compound: 4-Amino-5-hydroxymethyl-2-methylpyrimidine <=> 4-Amino-2-methyl-5-(phosphooxymethyl)pyrimidine. ATP + 4-Amino-5-hydroxymethyl-2-methylpyrimidine <=> ADP + 4-Amino-2-methyl-5-(phosphooxymethyl)pyrimidine (R03471, EC 2.7.1.49). Catalysed by hydroxymethylpyrimidine kinase / phosphomethylpyrimidine kinase / thiamine-phosphate diphosphorylase: HALLA_17735.
Step 3: 4-Amino-2-methyl-5-(phosphooxymethyl)pyrimidine <=> 4-Amino-5-hydroxymethyl-2-methylpyrimidine diphosphate. Reaction R04509 (HALLA_17735), as in step 4 of reaction sequence 20.
Step 4: 4-Amino-5-hydroxymethyl-2-methylpyrimidine diphosphate + 4-Methyl-5-(2-phosphooxyethyl)thiazole <=> Thiamin monophosphate. 4-Amino-5-hydroxymethyl-2-methylpyrimidine diphosphate + 4-Methyl-5-(2-phosphooxyethyl)thiazole <=> Diphosphate + Thiamin monophosphate (R03223, EC 2.5.1.3). Catalysed by thiamine-phosphate pyrophosphorylase: HALLA_05315; hydroxymethylpyrimidine kinase / phosphomethylpyrimidine kinase / thiamine-phosphate diphosphorylase: HALLA_17735.

[Reaction sequence 27]
Step 1: Dimethylallyl diphosphate + Isopentenyl diphosphate <=> Geranyl diphosphate. Dimethylallyl diphosphate + Isopentenyl diphosphate <=> Diphosphate + Geranyl diphosphate (R01658, EC 2.5.1.1). Catalysed by geranylgeranyl diphosphate synthase, type I: HALLA_13935, HALLA_17130.
Step 2: Geranyl diphosphate + Isopentenyl diphosphate <=> trans,trans-Farnesyl diphosphate. Geranyl diphosphate + Isopentenyl diphosphate <=> Diphosphate + trans,trans-Farnesyl diphosphate (R02003, EC 2.5.1.10). Catalysed by geranylgeranyl diphosphate synthase, type I: HALLA_13935, HALLA_17130.
Step 3: trans,trans-Farnesyl diphosphate + Isopentenyl diphosphate <=> Geranylgeranyl diphosphate. trans,trans-Farnesyl diphosphate + Isopentenyl diphosphate <=> Diphosphate + Geranylgeranyl diphosphate (R02061, EC 2.5.1.29). Catalysed by geranylgeranyl diphosphate synthase, type I: HALLA_13935, HALLA_17130.

[Reaction sequence 28]
Step 1: L-Glutamate <=> L-Glutamyl 5-phosphate. ATP + L-Glutamate <=> ADP + L-Glutamyl 5-phosphate (R00239, EC 2.7.2.11). Catalysed by glutamate 5-kinase: HALLA_03690.
Step 2: L-Glutamyl 5-phosphate <=> L-Glutamate 5-semialdehyde. L-Glutamate 5-semialdehyde + Orthophosphate + NADP+ <=> L-Glutamyl 5-phosphate + NADPH + H+ (R03313, EC 1.2.1.41). Catalysed by glutamate-5-semialdehyde dehydrogenase: HALLA_03695.
Step 3: L-Glutamate 5-semialdehyde <=> (S)-1-Pyrroline-5-carboxylate. L-Glutamate 5-semialdehyde <=> (S)-1-Pyrroline-5-carboxylate + H2O (R03314). Non-enzymatic.
Step 4: (S)-1-Pyrroline-5-carboxylate <=> L-Proline. L-Proline + NADP+ <=> (S)-1-Pyrroline-5-carboxylate + NADPH + H+ (R01251, EC 1.5.1.2). Catalysed by pyrroline-5-carboxylate reductase: HALLA_03685.

[Reaction sequence 29]
Step 1: Propanoyl-CoA <=> (S)-Methylmalonyl-CoA. ATP + Propanoyl-CoA + HCO3- <=> ADP + Orthophosphate + (S)-Methylmalonyl-CoA (R01859, EC 6.4.1.3). Catalysed by acetyl-CoA/propionyl-CoA/long-chain acyl-CoA carboxylase, biotin carboxylase, biotin carboxyl carrier protein: HALLA_10545, HALLA_20705; acetyl-CoA/propionyl-CoA carboxylase carboxyl transferase subunit: HALLA_10555; acetyl-CoA/propionyl-CoA carboxylase, PccX subunit: HALLA_10550.
Step 2: (S)-Methylmalonyl-CoA <=> (R)-Methylmalonyl-CoA. (R)-Methylmalonyl-CoA <=> (S)-Methylmalonyl-CoA (R02765, EC 5.1.99.1). Catalysed by methylmalonyl-CoA/ethylmalonyl-CoA epimerase: HALLA_02585, HALLA_12720.
Step 3: (R)-Methylmalonyl-CoA <=> Succinyl-CoA (R00833, EC 5.4.99.2). Catalysed by methylmalonyl-CoA mutase, N-terminal domain: HALLA_13680, HALLA_20150; methylmalonyl-CoA mutase, C-terminal domain: HALLA_07610.

[Reaction sequence 30]
Step 1: Pyruvate + Thiamin diphosphate => 2-(alpha-Hydroxyethyl)thiamine diphosphate. Pyruvate + Thiamin diphosphate <=> 2-(alpha-Hydroxyethyl)thiamine diphosphate + CO2 (R00014, EC 1.2.4.1, 2.2.1.6). Catalysed by pyruvate dehydrogenase E1 component subunit alpha: HALLA_02020, HALLA_02495, HALLA_17380, HALLA_18580, HALLA_19855, HALLA_19940; pyruvate dehydrogenase E1 component subunit beta: HALLA_02025, HALLA_02490, HALLA_18575, HALLA_19850, HALLA_19935; acetolactate synthase I/II/III large subunit: HALLA_00760, HALLA_05675, HALLA_08390, HALLA_16275; acetolactate synthase I/III small subunit: HALLA_08385.
Step 2: 2-(alpha-Hydroxyethyl)thiamine diphosphate + Enzyme N6-(lipoyl)lysine <=> [Dihydrolipoyllysine-residue acetyltransferase] S-acetyldihydrolipoyllysine + Thiamin diphosphate (R03270, EC 1.2.4.1). Catalysed by pyruvate dehydrogenase E1 component subunit alpha: HALLA_02020, HALLA_02495, HALLA_17380, HALLA_18580, HALLA_19855, HALLA_19940; pyruvate dehydrogenase E1 component subunit beta: HALLA_02025, HALLA_02490, HALLA_18575, HALLA_19850, HALLA_19935.
Step 3: [Dihydrolipoyllysine-residue acetyltransferase] S-acetyldihydrolipoyllysine => Acetyl-CoA + Enzyme N6-(dihydrolipoyl)lysine. Acetyl-CoA + Enzyme N6-(dihydrolipoyl)lysine <=> CoA + [Dihydrolipoyllysine-residue acetyltransferase] S-acetyldihydrolipoyllysine (R02569, EC 2.3.1.12). Catalysed by pyruvate dehydrogenase E2 component (dihydrolipoyllysine-residue acetyltransferase): HALLA_02035, HALLA_02480, HALLA_18570, HALLA_19840.
* Alternative to steps 1-3: Pyruvate <=> Acetyl-CoA. Pyruvate + CoA + NAD+ <=> Acetyl-CoA + CO2 + NADH + H+ (R00209, EC 1.2.1.104). Catalysed by pyruvate dehydrogenase E1 component subunit alpha: HALLA_02020, HALLA_02495, HALLA_17380, HALLA_18580, HALLA_19855, HALLA_19940; pyruvate dehydrogenase E1 component subunit beta: HALLA_02025, HALLA_02490, HALLA_18575, HALLA_19850, HALLA_19935; dihydrolipoyl dehydrogenase: HALLA_02030, HALLA_02485, HALLA_18565, HALLA_19845; pyruvate dehydrogenase E2 component (dihydrolipoyllysine-residue acetyltransferase): HALLA_02035, HALLA_02480, HALLA_18570, HALLA_19840. Alternatively: 2 Reduced ferredoxin + Acetyl-CoA + CO2 + 2 H+ <=> 2 Oxidized ferredoxin + Pyruvate + CoA (R01196, EC 1.2.7.1, 1.2.7.11). Catalysed by pyruvate ferredoxin oxidoreductase alpha subunit: HALLA_10420; pyruvate ferredoxin oxidoreductase beta subunit: HALLA_10415; 2-oxoglutarate/2-oxoacid ferredoxin oxidoreductase subunit alpha: HALLA_12705; 2-oxoglutarate/2-oxoacid ferredoxin oxidoreductase subunit beta: HALLA_12700.
Step 4: Enzyme N6-(dihydrolipoyl)lysine <=> Enzyme N6-(lipoyl)lysine. Reaction R07618 (HALLA_02030, HALLA_02485, HALLA_18565, HALLA_19845), as in step 6 of reaction sequence 1.

[Reaction sequence 31]
Step 1: Phosphatidylethanolamine <=> Phosphatidyl-N-methylethanolamine. S-Adenosyl-L-methionine + Phosphatidylethanolamine <=> S-Adenosyl-L-homocysteine + Phosphatidyl-N-methylethanolamine (R02056, EC 2.1.1.17). Catalysed by phosphatidylethanolamine/phosphatidyl-N-methylethanolamine N-methyltransferase: HALLA_10220.
Step 2: Phosphatidyl-N-methylethanolamine <=> Phosphatidyl-N-dimethylethanolamine. S-Adenosyl-L-methionine + Phosphatidyl-N-methylethanolamine <=> S-Adenosyl-L-homocysteine + Phosphatidyl-N-dimethylethanolamine (R03424, EC 2.1.1.71). Catalysed by phosphatidylethanolamine/phosphatidyl-N-methylethanolamine N-methyltransferase: HALLA_10220.
Step 3: Phosphatidyl-N-dimethylethanolamine <=> Phosphatidylcholine. S-Adenosyl-L-methionine + Phosphatidyl-N-dimethylethanolamine <=> S-Adenosyl-L-homocysteine + Phosphatidylcholine (R01320, EC 2.1.1.71). Catalysed by phosphatidylethanolamine/phosphatidyl-N-methylethanolamine N-methyltransferase: HALLA_10220.

[Reaction sequence 32]
Step 1: Carbamoyl phosphate + L-Ornithine <=> L-Citrulline. Carbamoyl phosphate + L-Ornithine <=> Orthophosphate + L-Citrulline (R01398, EC 2.1.3.3). Catalysed by ornithine carbamoyltransferase: HALLA_05515.
Step 2: L-Citrulline + L-Aspartate <=> N-(L-Arginino)succinate. ATP + L-Citrulline + L-Aspartate <=> AMP + Diphosphate + N-(L-Arginino)succinate (R01954, EC 6.3.4.5). Catalysed by argininosuccinate synthase: HALLA_05475.
Step 3: N-(L-Arginino)succinate <=> L-Arginine + Fumarate. N-(L-Arginino)succinate <=> Fumarate + L-Arginine (R01086, EC 4.3.2.1). Catalysed by argininosuccinate lyase: HALLA_05480.

[Reaction sequence 33]
Step 1: L-Serine <=> O-Acetyl-L-serine. L-Serine + Acetyl-CoA <=> O-Acetyl-L-serine + CoA (R00586, EC 2.3.1.30). Catalysed by serine O-acetyltransferase: HALLA_19485.
Step 2: O-Acetyl-L-serine + Hydrogen sulfide <=> L-Cysteine. O-Acetyl-L-serine + Hydrogen sulfide <=> L-Cysteine + Acetate (R00897, EC 2.5.1.47). Catalysed by cysteine synthase: HALLA_11175.

[Reaction sequence 34]
Step 1: Nitrate <=> Nitrite. Nitrite + Acceptor + H2O <=> Nitrate + Reduced acceptor (R00798, EC 1.7.99.-). Catalysed by assimilatory nitrate reductase catalytic subunit: HALLA_18905.
Step 2: Nitrite <=> Ammonia. Ammonia + 2 H2O + 6 Oxidized ferredoxin <=> Nitrite + 6 Reduced ferredoxin + 6 H+ (R00790, EC 1.7.7.1). Catalysed by ferredoxin-nitrite reductase: HALLA_05300, HALLA_18995.

[Reaction sequence 35 (genes listed for only part of it)]
Step 1: Palmitoyl-CoA <=> trans-Hexadec-2-enoyl-CoA. Palmitoyl-CoA + FAD <=> trans-Hexadec-2-enoyl-CoA + FADH2 (R01279, EC 1.3.8.7). Catalysed by acyl-CoA dehydrogenase: HALLA_01450, HALLA_01530, HALLA_09825, HALLA_19825.
Step 2: trans-Hexadec-2-enoyl-CoA <=> (S)-3-Hydroxyhexadecanoyl-CoA. Reaction R04738. No gene is listed for this step.
Step 3: (S)-3-Hydroxyhexadecanoyl-CoA <=> 3-Oxopalmitoyl-CoA. Reaction R04737. No gene is listed for this step.
Step 4: 3-Oxopalmitoyl-CoA <=> Tetradecanoyl-CoA + Acetyl-CoA. Tetradecanoyl-CoA + Acetyl-CoA <=> CoA + 3-Oxopalmitoyl-CoA (R03991, EC 2.3.1.16). Catalysed by acetyl-CoA acyltransferase: HALLA_01445, HALLA_06385.
Step 5: Tetradecanoyl-CoA <=> trans-Tetradec-2-enoyl-CoA. Tetradecanoyl-CoA + FAD <=> trans-Tetradec-2-enoyl-CoA + FADH2 (R03990, EC 1.3.8.7). Catalysed by acyl-CoA dehydrogenase: HALLA_01450, HALLA_01530, HALLA_09825, HALLA_19825.
Step 6: trans-Tetradec-2-enoyl-CoA <=> (S)-3-Hydroxytetradecanoyl-CoA. Reaction R04740. No gene is listed for this step.
Step 7: (S)-3-Hydroxytetradecanoyl-CoA <=> 3-Oxotetradecanoyl-CoA. Reaction R04739. No gene is listed for this step.
Step 8: 3-Oxotetradecanoyl-CoA <=> Lauroyl-CoA + Acetyl-CoA. Lauroyl-CoA + Acetyl-CoA <=> CoA + 3-Oxotetradecanoyl-CoA (R03858, EC 2.3.1.16). Catalysed by acetyl-CoA acyltransferase: HALLA_01445, HALLA_06385.
Step 9: Lauroyl-CoA <=> 2-trans-Dodecenoyl-CoA. Lauroyl-CoA + FAD <=> 2-trans-Dodecenoyl-CoA + FADH2 (R03857, EC 1.3.8.7). Catalysed by acyl-CoA dehydrogenase: HALLA_01450, HALLA_01530, HALLA_09825, HALLA_19825.
Step 10: 2-trans-Dodecenoyl-CoA <=> (S)-3-Hydroxydodecanoyl-CoA. Reaction R04170. No gene is listed for this step.
Step 11: (S)-3-Hydroxydodecanoyl-CoA <=> 3-Oxododecanoyl-CoA. Reaction R04741. No gene is listed for this step.
Step 12: 3-Oxododecanoyl-CoA <=> Decanoyl-CoA + Acetyl-CoA. Decanoyl-CoA + Acetyl-CoA <=> CoA + 3-Oxododecanoyl-CoA (R04742, EC 2.3.1.16). Catalysed by acetyl-CoA acyltransferase: HALLA_01445, HALLA_06385.
Step 13: Decanoyl-CoA <=> trans-Dec-2-enoyl-CoA. Decanoyl-CoA + FAD <=> trans-Dec-2-enoyl-CoA + FADH2 (R04754, EC 1.3.8.7). Catalysed by acyl-CoA dehydrogenase: HALLA_01450, HALLA_01530, HALLA_09825, HALLA_19825.
Step 14: trans-Dec-2-enoyl-CoA <=> (S)-Hydroxydecanoyl-CoA. Reaction R04744. No gene is listed for this step.
Step 15: (S)-Hydroxydecanoyl-CoA <=> 3-Oxodecanoyl-CoA. Reaction R04743. No gene is listed for this step.
Step 16: 3-Oxodecanoyl-CoA <=> Octanoyl-CoA + Acetyl-CoA. Octanoyl-CoA + Acetyl-CoA <=> CoA + 3-Oxodecanoyl-CoA (R03778, EC 2.3.1.16). Catalysed by acetyl-CoA acyltransferase: HALLA_01445, HALLA_06385.
Step 17: Octanoyl-CoA <=> trans-Oct-2-enoyl-CoA. Octanoyl-CoA + FAD <=> trans-Oct-2-enoyl-CoA + FADH2 (R03777, EC 1.3.8.7). Catalysed by acyl-CoA dehydrogenase: HALLA_01450, HALLA_01530, HALLA_09825, HALLA_19825.
Step 18: trans-Oct-2-enoyl-CoA <=> (S)-3-Hydroxyoctanoyl-CoA. Reaction R04746. No gene is listed for this step.
Step 19: (S)-3-Hydroxyoctanoyl-CoA <=> 3-Oxooctanoyl-CoA. Reaction R04745. No gene is listed for this step.
Step 20: 3-Oxooctanoyl-CoA <=> Hexanoyl-CoA + Acetyl-CoA. Hexanoyl-CoA + Acetyl-CoA <=> CoA + 3-Oxooctanoyl-CoA (R04747, EC 2.3.1.16). Catalysed by acetyl-CoA acyltransferase: HALLA_01445, HALLA_06385.
Step 21: Hexanoyl-CoA <=> trans-Hex-2-enoyl-CoA. Hexanoyl-CoA + FAD <=> trans-Hex-2-enoyl-CoA + FADH2 (R04751, EC 1.3.8.7). Catalysed by acyl-CoA dehydrogenase: HALLA_01450, HALLA_01530, HALLA_09825, HALLA_19825.
Step 22: trans-Hex-2-enoyl-CoA <=> (S)-Hydroxyhexanoyl-CoA. Reaction R04749. No gene is listed for this step.
Step 23: (S)-Hydroxyhexanoyl-CoA <=> 3-Oxohexanoyl-CoA. Reaction R04748. No gene is listed for this step.
Step 24: 3-Oxohexanoyl-CoA <=> Butanoyl-CoA + Acetyl-CoA. Acetyl-CoA + Butanoyl-CoA <=> CoA + 3-Oxohexanoyl-CoA (R01177, EC 2.3.1.16, 2.3.1.9). Catalysed by acetyl-CoA C-acetyltransferase: HALLA_01950, HALLA_02265, HALLA_02545, HALLA_04740, HALLA_07960, HALLA_10925; acetyl-CoA acyltransferase: HALLA_01445, HALLA_06385.
Step 25: Butanoyl-CoA <=> Crotonoyl-CoA. Butanoyl-CoA + FAD <=> FADH2 + Crotonoyl-CoA (R01175, EC 1.3.8.7). Catalysed by acyl-CoA dehydrogenase: HALLA_01450, HALLA_01530, HALLA_09825, HALLA_19825.
Step 26: Crotonoyl-CoA <=> (S)-3-Hydroxybutanoyl-CoA. (S)-3-Hydroxybutanoyl-CoA <=> Crotonoyl-CoA + H2O (R03026, EC 4.2.1.150, 4.2.1.17). Catalysed by short-chain-enoyl-CoA hydratase: HALLA_02560, HALLA_02580, HALLA_02670; enoyl-CoA hydratase / 3-hydroxyacyl-CoA dehydrogenase: HALLA_01895, HALLA_04745, HALLA_09820, HALLA_15220.
Step 27: (S)-3-Hydroxybutanoyl-CoA <=> Acetoacetyl-CoA. (S)-3-Hydroxybutanoyl-CoA + NAD+ <=> Acetoacetyl-CoA + NADH + H+ (R01975, EC 1.1.1.35). Catalysed by enoyl-CoA hydratase / 3-hydroxyacyl-CoA dehydrogenase: HALLA_01895, HALLA_04745, HALLA_09820, HALLA_15220.
Step 28: Acetoacetyl-CoA <=> Acetyl-CoA. Reaction R00238 (HALLA_01950, HALLA_02265, HALLA_02545, HALLA_04740, HALLA_07960, HALLA_10925, HALLA_01445, HALLA_06385), as in step 1 of reaction sequence 8.

[Reaction sequence 36 (genes listed for only part of it)]
Step 1: Oxaloacetate + Acetyl-CoA <=> Citrate. Reaction R00351 (HALLA_16680), as in step 1 of reaction sequence 1.
Step 2: Citrate <=> cis-Aconitate. Reaction R01325 (HALLA_16395), as in step 2 of reaction sequence 1.
Step 3: cis-Aconitate <=> Isocitrate. Reaction R01900 (HALLA_16395), as in step 2 of reaction sequence 1.
Step 4: Isocitrate <=> Oxalosuccinate. Reaction R01899 (HALLA_06555), as in step 3 of reaction sequence 1.
Step 5: Oxalosuccinate <=> 2-Oxoglutarate. Reaction R00268 (HALLA_06555), as in step 3 of reaction sequence 1.
Step 6: 2-Oxoglutarate <=> L-Glutamate. L-Glutamate + NADP+ + H2O <=> 2-Oxoglutarate + Ammonia + NADPH + H+ (R00248, EC 1.4.1.3). Catalysed by glutamate dehydrogenase (NAD(P)+): HALLA_10295, HALLA_15945.
Step 7: L-Glutamate <=> L-threo-3-Methylaspartate. L-threo-3-Methylaspartate <=> L-Glutamate (R00262, EC 5.4.99.1). Catalysed by methylaspartate mutase sigma subunit: HALLA_07390, HALLA_10855; methylaspartate mutase epsilon subunit: HALLA_10850.
Step 8: L-threo-3-Methylaspartate <=> Mesaconate. L-threo-3-Methylaspartate <=> Mesaconate + Ammonia (R03696, EC 4.3.1.2). Catalysed by methylaspartate ammonia-lyase: HALLA_00800, HALLA_10845.
Step 9: Mesaconate <=> 2-Methylfumaryl-CoA. Succinyl-CoA + Mesaconate <=> Succinate + 2-Methylfumaryl-CoA (R10904, EC 2.8.3.26). Catalysed by succinyl-CoA:mesaconate CoA transferase: HALLA_10860.
Step 10: 2-Methylfumaryl-CoA <=> L-erythro-3-Methylmalyl-CoA. L-erythro-3-Methylmalyl-CoA <=> 2-Methylfumaryl-CoA + H2O (R05076, EC 4.2.1.148). Catalysed by 2-methylfumaryl-CoA hydratase: HALLA_10840.
Step 11: L-erythro-3-Methylmalyl-CoA <=> Glyoxylate. Propanoyl-CoA + Glyoxylate <=> L-erythro-3-Methylmalyl-CoA (R00934, EC 4.1.3.24). Catalysed by beta-methylmalyl-CoA/(S)-malyl-CoA lyase: HALLA_10835.
Step 12: Glyoxylate + Acetyl-CoA <=> L-Malyl-CoA. Reaction R00473. No gene is listed for this step.
Step 13: L-Malyl-CoA <=> (S)-Malate. Reaction R10612. No gene is listed for this step.
Step 14: (S)-Malate <=> Oxaloacetate. Reaction R00342 (HALLA_01995, HALLA_19555, HALLA_19880), as in step 10 of reaction sequence 1.

[Reaction sequence 37 (genes listed for only part of it)]
Step 1: Acetyl-CoA <=> Pyruvate. Reaction R01196 (HALLA_10420, HALLA_10415, HALLA_12705, HALLA_12700), as in the alternative to steps 1-3 of reaction sequence 30.
Step 2: Pyruvate <=> Phosphoenolpyruvate. ATP + Pyruvate + H2O <=> AMP + Phosphoenolpyruvate + Orthophosphate (R00199, EC 2.7.9.2). Catalysed by pyruvate, water dikinase: HALLA_07905.
Step 3: Phosphoenolpyruvate <=> Oxaloacetate. Orthophosphate + Oxaloacetate <=> H2O + Phosphoenolpyruvate + CO2 (R00345, EC 4.1.1.31). Catalysed by phosphoenolpyruvate carboxylase: HALLA_14155.
Step 4: Oxaloacetate <=> (S)-Malate. Reaction R00342 (HALLA_01995, HALLA_19555, HALLA_19880), as in step 10 of reaction sequence 1.
Step 5: (S)-Malate <=> Fumarate. Reaction R01082 (HALLA_12300), as in step 9 of reaction sequence 1.
Step 6: Fumarate <=> Succinate. Reaction R02164 (HALLA_09180, HALLA_09175, HALLA_09165, HALLA_09170), as in step 8 of reaction sequence 1.
Step 7: Succinate <=> Succinyl-CoA. Reaction R00405 (HALLA_13575, HALLA_13570), as in step 7 of reaction sequence 1.
Step 8: Succinyl-CoA <=> 2-Oxoglutarate. Reaction R01197 (HALLA_12705, HALLA_12700), as in the alternative to steps 4-5 of reaction sequence 1.
Step 9: 2-Oxoglutarate <=> Isocitrate. Reaction R00267 (HALLA_06555), as in step 3 of reaction sequence 1.
Step 10: Isocitrate <=> cis-Aconitate. Reaction R01900 (HALLA_16395), as in step 2 of reaction sequence 1.
Step 11: cis-Aconitate <=> Citrate. Reaction R01325 (HALLA_16395), as in step 2 of reaction sequence 1.
Step 12: Citrate <=> (3S)-Citryl-CoA. Reaction R01322. No gene is listed for this step.
Step 13: (3S)-Citryl-CoA <=> Oxaloacetate + Acetyl-CoA. Reaction R00354. No gene is listed for this step.

[Reaction sequence 38 (genes listed for only part of it)]
Step 1: Uroporphyrinogen III <=> Precorrin 2. 2 S-Adenosyl-L-methionine + Uroporphyrinogen III <=> 2 S-Adenosyl-L-homocysteine + Precorrin 2 (R03194, EC 2.1.1.107). Catalysed by uroporphyrin-III C-methyltransferase: HALLA_04965.
Step 2: Precorrin 2 <=> Sirohydrochlorin. Precorrin 2 + NAD+ <=> Sirohydrochlorin + NADH + H+ (R03947, EC 1.3.1.76). Catalysed by precorrin-2 dehydrogenase: HALLA_17045.
Step 3: Sirohydrochlorin <=> Cobalt-sirohydrochlorin. Sirohydrochlorin + Cobalt ion <=> Cobalt-sirohydrochlorin + 2 H+ (R05807, EC 4.99.1.3). Catalysed by sirohydrochlorin cobaltochelatase: HALLA_09870, HALLA_10065.
Step 4: Cobalt-sirohydrochlorin <=> Cobalt-factor III. Cobalt-sirohydrochlorin + S-Adenosyl-L-methionine <=> Cobalt-factor III + S-Adenosyl-L-homocysteine (R05808, EC 2.1.1.151). Catalysed by precorrin-2/cobalt-factor-2 C20-methyltransferase: HALLA_10100.
Step 5: Cobalt-factor III <=> Cobalt-precorrin 4. S-Adenosyl-L-methionine + Cobalt-factor III + Reduced acceptor <=> S-Adenosyl-L-homocysteine + Cobalt-precorrin 4 + Acceptor (R11580, EC 2.1.1.272). Catalysed by precorrin-3B C17-methyltransferase / cobalt-factor III methyltransferase: HALLA_10080, HALLA_10085.
Step 6: Cobalt-precorrin 4 <=> Cobalt-precorrin 5A. Cobalt-precorrin 4 + S-Adenosyl-L-methionine <=> Cobalt-precorrin 5A + S-Adenosyl-L-homocysteine (R05810, EC 2.1.1.271). Catalysed by precorrin-4/cobalt-precorrin-4 C11-methyltransferase: HALLA_10095.
Step 7: Cobalt-precorrin 5A <=> Cobalt-precorrin 5B. Cobalt-precorrin 5A + H2O <=> Cobalt-precorrin 5B + Acetaldehyde (R07772, EC 3.7.1.12). Catalysed by cobalt-precorrin 5A hydrolase: HALLA_10090.
Step 8: Cobalt-precorrin 5B <=> Cobalt-precorrin 6. Reaction R07773. No gene is listed for this step.
Step 9: Cobalt-precorrin 6 <=> Cobalt-dihydro-precorrin 6. Reaction R05812. No gene is listed for this step.
Step 10: Cobalt-dihydro-precorrin 6 <=> Cobalt-precorrin 7. Cobalt-dihydro-precorrin 6 + S-Adenosyl-L-methionine <=> Cobalt-precorrin 7 + S-Adenosyl-L-homocysteine + CO2 (R07774, EC 2.1.1.196). Catalysed by cobalt-precorrin-6B (C15)-methyltransferase: HALLA_10105.
Step 11: Cobalt-precorrin 7 <=> Cobalt-precorrin 8. Cobalt-precorrin 7 + S-Adenosyl-L-methionine <=> Cobalt-precorrin 8 + S-Adenosyl-L-homocysteine (R07775, EC 2.1.1.289). Catalysed by cobalt-precorrin-7 (C5)-methyltransferase: HALLA_10125.
Step 12: Cobalt-precorrin 8 <=> Cobyrinate (R05814, EC 5.4.99.60). Catalysed by precorrin-8X/cobalt-precorrin-8 methylmutase: HALLA_10130.
Step 13: Cobyrinate <=> Cob(II)yrinate a,c diamide. Cobyrinate + 2 L-Glutamine + 2 ATP + 2 H2O <=> Cob(II)yrinate a,c diamide + 2 L-Glutamate + 2 ADP + 2 Orthophosphate (R05815, EC 6.3.5.11). Catalysed by cobyrinic acid a,c-diamide synthase: HALLA_10110.

[Reaction sequence 39 (genes listed for only part of it)]
Step 1: alpha-D-Glucose <=> alpha-D-Glucose 6-phosphate. ATP + alpha-D-Glucose <=> ADP + alpha-D-Glucose 6-phosphate (R01786, EC 2.7.1.2). Catalysed by glucokinase: HALLA_17595.
Step 2: alpha-D-Glucose 6-phosphate <=> D-Fructose 6-phosphate (R13199, EC 5.3.1.9). Catalysed by glucose-6-phosphate isomerase: HALLA_08805.
Step 3: D-Fructose 6-phosphate <=> D-Fructose 1,6-bisphosphate. Reaction R00756 or R05805. No gene is listed for this step.
Step 4: D-Fructose 1,6-bisphosphate <=> Glycerone phosphate + D-Glyceraldehyde 3-phosphate. Reaction R01068 (HALLA_08905, HALLA_13755, HALLA_07800), as in step 7 of reaction sequence 5.
Step 5: Glycerone phosphate <=> D-Glyceraldehyde 3-phosphate. Reaction R01015 (HALLA_12635), as in step 6 of reaction sequence 5.
Step 6: D-Glyceraldehyde 3-phosphate <=> 3-Phospho-D-glyceroyl phosphate. Reaction R01061 (HALLA_06130), as in step 5 of reaction sequence 5. Alternatively: Reaction R01063 (HALLA_06130), as in step 5 of reaction sequence 5.
Step 7: 3-Phospho-D-glyceroyl phosphate <=> 3-Phospho-D-glycerate. Reaction R01512 (HALLA_10880), as in step 4 of reaction sequence 5.
Step 8: 3-Phospho-D-glycerate <=> 2-Phospho-D-glycerate. Reaction R01518 (HALLA_06870), as in step 3 of reaction sequence 5.
Step 9: 2-Phospho-D-glycerate <=> Phosphoenolpyruvate. Reaction R00658 (HALLA_13900), as in step 2 of reaction sequence 5.
Step 10: Phosphoenolpyruvate <=> Pyruvate. ATP + Pyruvate <=> ADP + Phosphoenolpyruvate (R00200, EC 2.7.1.40). Catalysed by pyruvate kinase: HALLA_07870.

[Reaction sequence 40]
Step 1: L-Aspartate <=> 4-Phospho-L-aspartate. Reaction R00480 (HALLA_19280), as in step 1 of reaction sequence 10.
Step 2: 4-Phospho-L-aspartate <=> L-Aspartate 4-semialdehyde. Reaction R02291 (HALLA_12550), as in step 2 of reaction sequence 10.

This pathway is Metabolic pathways - Halostagnicola larsenii.
KEGG pathway hlr01100
